AGORA2 Blautia torques ERR1022291: Inositol phosphate metabolism
Organism: Blautia torques ERR1022291
4 reactions and 2 genes.

1. Myo-Inositol 1-Phosphatase (MI1PP), EC 3.1.3.25
   H2O + 1D-myo-inositol 1-phosphate(2-) => myo-inositol + phosphate  (cytosol)
   Genes: ERR1022291.contigs.RAST.CDS.957
   Rhea 27673; KEGG R01185; MetaNetX MNXR101570

2. inositol 2 dehydrogenase (INS2D), EC 1.1.1.18
   myo-inositol + NAD+ => 2-Inosose + H+ + NADH  (cytosol)
   Genes: ERR1022291.contigs.RAST.CDS.1513
   MetaNetX MNXR3109

3. Myo-Inositol 3-Phosphatase (MI3PP), EC 3.1.3.25
   H2O + 1D-myo-inositol 3-phosphate(2-) => myo-inositol + phosphate  (cytosol)
   Genes: ERR1022291.contigs.RAST.CDS.957
   Rhea 30742; KEGG R01187; MetaNetX MNXR101574

4. Myo-Inositol 4-Phosphatase (MI4PP), EC 3.1.3.25
   H2O + 1D-myo-inositol 4-phosphate(2-) => myo-inositol + phosphate  (cytosol)
   Genes: ERR1022291.contigs.RAST.CDS.957
   Rhea 30738; KEGG R01186; MetaNetX MNXR101579

Genes: ERR1022291.contigs.RAST.CDS.1513, ERR1022291.contigs.RAST.CDS.957